A KEGG organism pathway
Organism: Aeromonas sp. ASNIH5 (Prokaryotes > Bacteria > other Gammaproteobacteria > Aeromonas)
Derived from the reference map by orthology, which does not show that the pathway is active here.
Only part of this genome's gene assignments is listed here.

[Reactions]
5-Carboxy-2-pentenoyl-CoA => (3S)-3-Hydroxyadipyl-CoA. 5-Carboxy-2-pentenoyl-CoA + H2O <=> (3S)-3-Hydroxyadipyl-CoA (R06942, EC 4.2.1.17). Catalysed by 3-hydroxyacyl-CoA dehydrogenase / enoyl-CoA hydratase / 3-hydroxybutyryl-CoA epimerase: fadJ (C2U30_03325); 3-hydroxyacyl-CoA dehydrogenase / enoyl-CoA hydratase / 3-hydroxybutyryl-CoA epimerase / enoyl-CoA isomerase: fadB (C2U30_15005).
(3S)-3-Hydroxyadipyl-CoA => 3-Oxoadipyl-CoA. (3S)-3-Hydroxyadipyl-CoA + NAD+ <=> 3-Oxoadipyl-CoA + NADH + H+ (R06941, EC 1.1.1.35). Catalysed by 3-hydroxyacyl-CoA dehydrogenase / enoyl-CoA hydratase / 3-hydroxybutyryl-CoA epimerase: fadJ; 3-hydroxyacyl-CoA dehydrogenase / enoyl-CoA hydratase / 3-hydroxybutyryl-CoA epimerase / enoyl-CoA isomerase: fadB.

The pathway described above: Caprolactam degradation - Aeromonas sp. ASNIH5
KEGG pathway aes00930
Class: Metabolism > Xenobiotics biodegradation and metabolism
